Organism: Saccharomyces cerevisiae
Category: Metabolite Pathway / Metabolic

Reactions
1. Hydrogen Ion + Glycerone phosphate + NADPH => NADP + Glycerol 3-phosphate
2. (2E)-Hexadecenoyl-CoA + Glycerol 3-phosphate => Coenzyme A + 1-palmitoylglycerol 3-phosphate; catalysed by Glycerol-3-phosphate O-acyltransferase (GPT2, SCT1)
3. Palmityl-CoA + 1-palmitoylglycerol 3-phosphate => Coenzyme A + PA(12:0/18:1(9Z)); catalysed by oleoyl-CoA: lysophosphatidate acyltransferase (LOA1, ALE1, TGL4, SLC1, TGL5)
4. Transport: PA(12:0/18:1(9Z)) [Endoplasmic Reticulum] => PA(12:0/18:1(9Z)) [Mitochondrial Outer Membrane]; transporter: ERMES COMPLEX (MMM1, MDM12, MDM10, MDM34)
5. Transport: PA(12:0/18:1(9Z)) [Mitochondrial Outer Membrane] => PA(12:0/18:1(9Z)) [Inner Membrane]; transporter: Ups1/Mdm35p heterodimer (UPS1, MDM35)
6. PA(12:0/18:1(9Z)) + Cytidine triphosphate + Hydrogen Ion => CDP-DG(12:0/18:1(9Z)) + Pyrophosphate; catalysed by Phosphatidate cytidylyltransferase (CDS1, TAM41); EC 2.7.7.41
7. CDP-DG(12:0/18:1(9Z)) + Glycerol 3-phosphate => Cytidine monophosphate + Hydrogen Ion + PGP(12:0/18:1(9Z)); catalysed by CDP-diacylglycerol--glycerol-3-phosphate 3-phosphatidyltransferase (PGS1); EC 2.7.8.5
8. Water + PGP(12:0/18:1(9Z)) => Phosphate + PG(12:0/18:1(9Z)); catalysed by Phosphatidylglycerophosphatase GEP4, mitochondrial (GEP4); EC 3.1.3.27
9. CDP-DG(18:1(11Z)/24:0) + PG(12:0/18:1(9Z)) => Cytidine monophosphate + Hydrogen Ion + CL(12:0/18:1(9Z)/18:1(11Z)/24:0); catalysed by Cardiolipin synthase (CMP-forming) (CRD1); EC 2.7.8.41
10. CL(12:0/18:1(9Z)/18:1(11Z)/24:0) => CL(12:0/18:1(9Z)/18:1(11Z)/24:0) (the change is not specified)
11. CL(12:0/18:1(9Z)/18:1(11Z)/24:0) => 1-MLCL(0:0/16:0/16:0/16:0); catalysed by lipase Cldp1 (CENPK1137D_3078)
12. 1-MLCL(0:0/16:0/16:0/16:0) => 2-MLCL(16:0/16:0/16:0/0:0)
13. 2-MLCL(16:0/16:0/16:0/0:0) => 2-MLCL(16:0/16:0/16:0/0:0) (the change is not specified)
14. 2-MLCL(16:0/16:0/16:0/0:0) => CL(12:0/18:1(9Z)/18:1(11Z)/24:0); catalysed by transacylase Taz1p (CENPK1137D_1833)

Proteins
Glycerol-3-phosphate O-acyltransferase 2 (GPT2, P36148); Glycerol-3-phosphate O-acyltransferase 1 (SCT1, P32784); acyl-CoA:lyso-phospholipid acyltransferase (ALE1, Q08548); Probable 1-acyl-sn-glycerol-3-phosphate acyltransferase (SLC1, P33333); Lipase 4 (TGL4, P36165); Lysophosphatidic acid:oleoyl-CoA acyltransferase 1 (LOA1, Q06508); Lipase 5 (TGL5, Q12043); CDP-diacylglycerol--glycerol-3-phosphate 3-phosphatidyltransferase (PGS1, P25578); Phosphatidate cytidylyltransferase, mitochondrial (TAM41, P53230); Phosphatidylglycerophosphatase GEP4, mitochondrial (GEP4, P38812); Protein UPS1, mitochondrial (UPS1, Q05776); Mitochondrial distribution and morphology protein 34 (MDM34, P53083); Phosphatidate cytidylyltransferase (CDS1, P38221); Mitochondrial distribution and morphology protein 35 (MDM35, O60200); Maintenance of mitochondrial morphology protein 1 (MMM1, P41800); Mitochondrial distribution and morphology protein 10 (MDM10, P18409); Mitochondrial distribution and morphology protein 12 (MDM12, Q92328); Cardiolipin synthase (CMP-forming) (CRD1, Q07560); lipase Cldp1 (CENPK1137D_3078, N1P9W4); transacylase Taz1p (CENPK1137D_1833, N1NWI7)

Metabolites
(2E)-Hexadecenoyl-CoA; 1-MLCL(0:0/16:0/16:0/16:0); 1-palmitoylglycerol 3-phosphate; 2-MLCL(16:0/16:0/16:0/0:0); CDP-DG(12:0/18:1(9Z)); CDP-DG(18:1(11Z)/24:0); CL(12:0/18:1(9Z)/18:1(11Z)/24:0); Coenzyme A; Cytidine monophosphate; Cytidine triphosphate; Glycerol 3-phosphate; Glycerone phosphate; Hydrogen Ion; NADP; NADPH; PA(12:0/18:1(9Z)); PG(12:0/18:1(9Z)); PGP(12:0/18:1(9Z)); Palmityl-CoA; Phosphate; Pyrophosphate; Water

Description
The biosynthesis of cardiolipin (CL) begins in the endoplasmic reticulum. Glycerone phosphate interacts with an NADPH resulting in the release of NADP and glycerol 3-phosphate. Glycerol 3-phosphate reacts with glycerol-3-phosphate O-acyltransferase resulting in the release of 1-acyl-sn-glycerol 3-phosphate (lysophosphatidic acid or LysoPA). The resulting compound reacts with an acyl-CoA via lysophosphatidate acyltransferase, resulting in the release of a phosphatidic acid (PA or 1,2-diacyl-sn-glycerol 3-phosphate). Phosphatidic acid is transported to the mitochondrial outer membrane. Once in, it gets transported into the mitochondrial inner membrane. The phosphatidic acid reacts with cytidine triphosphate through a phosphatidate cytidyltransferase resulting in the release of a CDP-diacylglycerol (CDP-DG). The resulting compound reacts with a glycerol 3-phosphate through a CDP-diacylglycerol-glycerol-3-phosphate 3-phosphatidyltransferase resulting in the release of cytidine monophosphate and phosphatidylglycerophosphate (PGP). PGP reacts with phosphatidylglycerophosphatase GEP4 resulting in the release of phosphatidylglycerol (PG). PG reacts with a CDP-DG through a cardiolipin synthase resulting in the release of CL and cytidine monophosphate. Cardiolipin remodelling begins with the removal of an acyl chain to form 1-monolysocardiolipin (1-MLCL) via the lipase Cld1p. This is followed by the enzyme Taz1p transferring an acyl chain from a phospholipid (e.g. phosphatidylcholine) to reform cardiolipin.

References
PMID 8196651, PMID 7961476, PMID 15210723, PMID 7476212, PMID 8789261, PMID 9169874, PMID 11544256, PMID 8196765, PMID 24374639, PMID 7608137, PMID 1332308, PMID 8972579, PMID 8203164

Pathway: Cardiolipin Biosynthesis CL(12:0/18:1(9Z)/18:1(11Z)/24:0) (SMP0007147, PW008005)